# Cardiolipin Biosynthesis CL(22:5(4Z,7Z,10Z,13Z,16Z)/18:4(6Z,9Z,12Z,15Z)/20:4(5Z,8Z,11Z,14Z)/18:1(9Z)) (SMP0244759)

Organism: Homo sapiens
Category: Metabolite Pathway / Metabolic

## Summary
Cardiolipin (CL) is an important component of the inner mitochondrial membrane where it constitutes about 20% of the total lipid composition. It is essential for the optimal function of numerous enzymes that are involved in mitochondrial energy metabolism (Wikipedia). Cardiolipin biosynthesis occurs mainly in the mitochondria, but there also exists an alternative synthesis route for CDP-diacylglycerol that takes place in the endoplasmic reticulum. This second route may supplement this pathway. All membrane-localized enzymes are coloured dark green in the image. First, dihydroxyacetone phosphate (or glycerone phosphate) from glycolysis is used by the cytosolic enzyme glycerol-3-phosphate dehydrogenase [NAD(+)] to synthesize sn-glycerol 3-phosphate. Second, the mitochondrial outer membrane enzyme glycerol-3-phosphate acyltransferase esterifies an acyl-group to the sn-1 position of sn-glycerol 3-phosphate to form 1-acyl-sn-glycerol 3-phosphate (lysophosphatidic acid or LPA). Third, the enzyme 1-acyl-sn-glycerol-3-phosphate acyltransferase converts LPA into phosphatidic acid (PA or 1,2-diacyl-sn-glycerol 3-phosphate) by esterifying an acyl-group to the sn-2 position of the glycerol backbone. PA is then transferred to the inner mitochondrial membrane to continue cardiolipin synthesis. Fourth, magnesium-dependent phosphatidate cytidylyltransferase catalyzes the conversion of PA into CDP-diacylglycerol. Fifth, CDP-diacylglycerol--glycerol-3-phosphate 3-phosphatidyltransferase synthesizes phosphatidylglycerophosphate (PGP). Sixth, phosphatidylglycerophosphatase and protein-tyrosine phosphatase dephosphorylates PGP to form phosphatidylglycerol (PG). Last, cardiolipin synthase catalyzes the synthesis of cardiolipin by transferring a phosphatidyl group from a second CDP-diacylglycerol to PG. It requires a divalent metal cation cofactor.

## Proteins
Glycerol-3-phosphate dehydrogenase [NAD(+)], cytoplasmic (GPD1, P21695); 1-Acyl-sn-glycerol-3-phosphate acyltransferase epsilon (AGPAT5, Q9NUQ2); Phosphatidate cytidylyltransferase 2 (CDS2, O95674); CDP-diacylglycerol--glycerol-3-phosphate 3-phosphatidyltransferase, mitochondrial (PGS1, Q32NB8); Phosphatidylglycerophosphatase and protein-tyrosine phosphatase 1 (PTPMT1, Q8WUK0); Cardiolipin synthase (CRLS1, Q9UJA2); Glycerol-3-phosphate acyltransferase

## Genes in the diagram
GPAM

## Metabolites
CDP-DG(20:4(5Z,8Z,11Z,14Z)/18:1(9Z)); Coenzyme A; Cytidine monophosphate; Cytidine triphosphate; Dihydroxyacetone phosphate; Glycerol 3-phosphate; Hydrogen Ion; LysoPA(22:5(4Z,7Z,10Z,13Z,16Z)/0:0); NAD; NADH; Osbondoyl-CoA; PA(22:5(4Z,7Z,10Z,13Z,16Z)/18:4(6Z,9Z,12Z,15Z)); PG(16:0/16:0); Phosphate; Pyrophosphate; Stearidonoyl-CoA; Water

## Reactions among these elements
1. Dihydroxyacetone phosphate + NADH => Glycerol 3-phosphate + NAD; enzyme: Glycerol-3-phosphate dehydrogenase [NAD(+)], cytoplasmic (GPD1)
2. Osbondoyl-CoA + Glycerol 3-phosphate => Coenzyme A + LysoPA(22:5(4Z,7Z,10Z,13Z,16Z)/0:0); enzyme: Glycerol-3-phosphate acyltransferase (GPAM)

## References
PMID 16678169, PMID 21173190, PMID 22409430, PMID 16460752, PMID 24549054, PMID 7772607, PMID 14702039, PMID 17974005